One subsystem of Path2Models BMID000000141744, a genome-scale metabolic model of Desulfarculus baarsii (strain ATCC 33931 / DSM 2075 / VKM B-1802 / 2st14): 7 reactions and 20 genes.
The model assigns no subsystems; reactions are grouped by the KEGG pathway of their KEGG reaction, so a group may be only a fragment of its pathway. Arrows are two-way because the pipeline did not curate directions.

1. (S)-3-Hydroxybutanoyl-CoA hydro-lyase, EC 4.2.1.-, 4.2.1.116, 4.2.1.17, 4.2.1.55
   H2O + crotonoyl-CoA(4-) ⇌ (S)-3-hydroxybutanoyl-CoA(4-)  (intracellular)
   Genes: Deba_0086 or Deba_1036 or Deba_1114 or Deba_1292 or MetaCyc_GH2J_32_MONOMER or MetaCyc_GH2J_132_MONOMER or MetaCyc_GH2J_543_MONOMER or MetaCyc_GH2J_683_MONOMER or MetaCyc_GH2J_1056_MONOMER or MetaCyc_GH2J_1119_MONOMER or MetaCyc_GH2J_1135_MONOMER or MetaCyc_GH2J_2482_MONOMER or MetaCyc_GH2J_2485_MONOMER or MetaCyc_GH2J_2933_MONOMER or MetaCyc_GH2J_3078_MONOMER or MetaCyc_GH2J_3310_MONOMER

2. 4-Nitrophenyl phosphate phosphohydrolase, EC 3.1.3.1, 3.1.3.2, 3.1.3.41
   H2O + 4-nitrophenyl phosphate ⇌ H(+) + 4-nitrophenolate + phosphate  (intracellular)
   Genes: Deba_2477

3. R05548, EC 3.1.8.1
   H2O + paraoxon ⇌ 2 H(+) + diethylphosphate + 4-nitrophenolate  (intracellular)
   Genes: MetaCyc_GH2J_398_MONOMER

4. R05486
   H2O + diethylthiophosphate ⇌ H(+) + diethylphosphate + hydrogen sulfide  (intracellular)

5. R05421, EC 3.1.8.1
   H2O + parathion ⇌ 2 H(+) + diethylthiophosphate + 4-nitrophenolate  (intracellular)
   Genes: MetaCyc_GH2J_398_MONOMER

6. Benzoyl phosphate phosphohydrolase, EC 3.6.1.7
   H2O + Benzoyl phosphate ⇌ 2 H(+) + benzoate + phosphate  (intracellular)
   Genes: Deba_2692

7. Acylamide aminohydrolase, EC 3.5.1.13, 3.5.1.4, 3.5.5.1
   H2O + benzamide ⇌ NH4(+) + benzoate  (intracellular)
   Genes: Deba_2444

Genes: Deba_0086, Deba_1036, Deba_1114, Deba_1292, MetaCyc_GH2J_32_MONOMER, MetaCyc_GH2J_132_MONOMER, MetaCyc_GH2J_543_MONOMER, MetaCyc_GH2J_683_MONOMER, MetaCyc_GH2J_1056_MONOMER, MetaCyc_GH2J_1119_MONOMER, MetaCyc_GH2J_1135_MONOMER, MetaCyc_GH2J_2482_MONOMER, MetaCyc_GH2J_2485_MONOMER, MetaCyc_GH2J_2933_MONOMER, MetaCyc_GH2J_3078_MONOMER, MetaCyc_GH2J_3310_MONOMER, Deba_2477, Deba_2692, Deba_2444, MetaCyc_GH2J_398_MONOMER

Subsystem: Aminobenzoate degradation